Reactions with no subsystem in an organism or community that the file does not name (part 4 of 4)
Subsystem of allOutput (diCenzo-GC/S_meliloti_pSymA_swapping), a genome-scale metabolic model of an organism or community that the file does not name. It holds 453 reactions and 370 genes.

325. glucosyltransferase III (LPS core synthesis) (rxn08620_c0)
   UDP-glucose + glucosyl-galactosyl-glucosyl-inner core oligosaccharide lipid A -> UDP + glucosyl-glucosyl-galactosyl-glucosyl-inner core oligosaccharide lipid A  (cytosol)
   Genes: Annotated_BL225C.CDS.8377 or Annotated_BL225C.CDS.8378 or Annotated_BL225C.CDS.8379

326. heptosyltransferase IV (LPS core synthesis) (rxn08713_c0)
   ADP-L-glycero-D-manno-heptose + glucosyl-glucosyl-galactosyl-glucosyl-inner core oligosaccharide lipid A -> core oligosaccharide lipid A + ADP  (cytosol)
   Genes: unknown gene

327. uricase (rxn09370_c0), EC 1.7.3.3
   H2O + O2 + Urate -> CO2 + H2O2 + Allantoin  (cytosol)
   Genes: Annotated_BL225C.CDS.10195 or Annotated_BL225C.CDS.9362

328. 4-amino-5-hydroxymethyl-2-methylpyrimidine synthetase (rxn09997_c0)
   H2O + AIR <-> 2 H+ + Phosphate + 0.5 O2 + Glycolaldehyde + Toxopyrimidine  (cytosol)
   Genes: Annotated_BL225C.CDS.13414

329. Spermidine synthase (rxn13085_c0)
   Putrescine + S-Adenosyl-L-methionine -> Spermidine + CO2 + 5-Methylthioadenosine  (cytosol)
   Genes: unknown gene

330. 5,6-dimethylbenzimidazole synthase (rxnBluB)
   O2 + FMNH2 <-> H2O + D-Erythrose4-phosphate + Dimethylbenzimidazole  (cytosol)
   Genes: Annotated_BL225C.CDS.8727

331. Glucosyltransferase (rxnEPS1)
   UDP-glucose + alpha-D-Galactosyl-diphosphoundecaprenol <-> UDP + cpdEPSi2  (cytosol)
   Genes: Annotated_BL225C.CDS.12318

332. Glucosyltransferase (rxnEPS2)
   UDP-glucose + cpdEPSi2 <-> UDP + cpdEPSi3  (cytosol)
   Genes: Annotated_BL225C.CDS.12319

333. Acetyltransferase (rxnEPS3)
   Acetyl-CoA + cpdEPSi3 <-> CoA + cpdEPSi4  (cytosol)
   Genes: Annotated_BL225C.CDS.12332

334. Glucosyltransferase (rxnEPS4)
   UDP-glucose + cpdEPSi4 <-> UDP + cpdEPSi5  (cytosol)
   Genes: Annotated_BL225C.CDS.12317

335. Glucosyltransferase (rxnEPS5)
   UDP-glucose + cpdEPSi5 <-> UDP + cpdEPSi6  (cytosol)
   Genes: Annotated_BL225C.CDS.12316

336. Glucosyltransferase (rxnEPS6)
   UDP-glucose + cpdEPSi6 <-> UDP + cpdEPSi7  (cytosol)
   Genes: Annotated_BL225C.CDS.12327

337. Glucosyltransferase (rxnEPS7)
   UDP-glucose + cpdEPSi7 <-> UDP + cpdEPSi8  (cytosol)
   Genes: Annotated_BL225C.CDS.12325

338. Succinyltransferase (rxnEPS8)
   Succinyl-CoA + cpdEPSi8 <-> UDP + cpdEPSi9  (cytosol)
   Genes: Annotated_BL225C.CDS.12321

339. Glucosyltransferase (rxnEPS9)
   UDP-glucose + cpdEPSi9 <-> UDP + cpdEPSi10  (cytosol)
   Genes: unknown gene

340. Pyruvyltransferase (rxnEPS10)
   H2O + Phosphoenolpyruvate + cpdEPSi10 <-> H+ + Phosphate + cpdEPSi11  (cytosol)
   Genes: Annotated_BL225C.CDS.12326

341. Galactosamine kinase (rxnGALAMk)
   ATP + D-Chondrosamine -> ADP + D-Galactosamine 6-phosphate  (cytosol)
   Genes: Annotated_BL225C.CDS.12667

342. N-methyl-L-glutamate synthase (rxnGFC1a)
   H2O + N5-Methyl-L-glutamine <-> L-Glutamate + NH3 + N-Methyl-L-glutamate  (cytosol)
   Genes: Annotated_BL225C.CDS.10329 and Annotated_BL225C.CDS.10330 and Annotated_BL225C.CDS.10331

343. Hydrogenobyrinate  <=> Hydrogenobyrinate a,c diamide (rxn11544_c0)
   H2O + 2 ATP + 2 L-Glutamine + Hydrogenobyrinate <-> PPi + 2 ADP + 2 L-Glutamate + Hydrogenobyrinate diamide  (cytosol)
   Genes: Annotated_BL225C.CDS.8890

344. N-methyl glutamate dehydrogenase (rxnGFC1b)
   NADH + H2O + N-Methyl-L-glutamate <-> NAD + L-Glutamate + Formaldehyde  (cytosol)
   Genes: Annotated_BL225C.CDS.10324 and Annotated_BL225C.CDS.10325 and Annotated_BL225C.CDS.10326 and Annotated_BL225C.CDS.10327

345. N-acetylglutaminylglutamine amide synthase (rxnNAGGAs)
   L-Glutamine + cpdNAGG <-> L-Glutamate + cpdNAGGA  (cytosol)
   Genes: Annotated_BL225C.CDS.12917

346. 10-Formyltetrahydrofolate:L-glutamate ligase (ADP-forming) (rxn01210_c0), EC 6.3.2.12, 6.3.2.17
   ATP + L-Glutamate + 10-Formyltetrahydrofolate -> H+ + Phosphate + ADP + 10-Formyl-THF-L-glutamate  (cytosol)
   Genes: Annotated_BL225C.CDS.10272 and Annotated_BL225C.CDS.10272

347. 4-Hydroxy-L-glutamate:2-oxoglutarate aminotransferase (rxn02339_c0), EC 2.6.1.23
   2-Oxoglutarate + 4-Hydroxy-L-glutamate <-> L-Glutamate + 4-Hydroxy-2-oxoglutarate  (cytosol)
   Genes: (Annotated_BL225C.CDS.8919 or Annotated_BL225C.CDS.9284 or Annotated_BL225C.CDS.8610 or Annotated_BL225C.CDS.10549 or Annotated_BL225C.CDS.7333 or Annotated_BL225C.CDS.13334 or Annotated_BL225C.CDS.9461 or Annotated_BL225C.CDS.10193) or (Annotated_BL225C.CDS.12093 or Annotated_BL225C.CDS.11462 or Annotated_BL225C.CDS.11393 or Annotated_BL225C.CDS.8354)

348. (5-Glutamyl)-peptide:amino-acid 5-glutamyltransferase (rxn02792_c0), EC 2.3.2.2
   H+ + L-Glutamate + L-3-Cyanoalanine -> H2O + CO2 + gamma-Glutamyl-3-aminopropiononitrile  (cytosol)
   Genes: Annotated_BL225C.CDS.13445

349. aminopeptidase (rxn12634_c0)
   H2O + gly-glu-L <-> L-Glutamate + Glycine  (cytosol)
   Genes: Annotated_BL225C.CDS.10393 or Annotated_BL225C.CDS.11821 or Annotated_BL225C.CDS.7789 or (Annotated_BL225C.CDS.12275 or Annotated_BL225C.CDS.8614) or Annotated_BL225C.CDS.7920

350. aminopeptidase (rxn12640_c0)
   H2O + ala-L-glu-L <-> L-Glutamate + L-Alanine  (cytosol)
   Genes: Annotated_BL225C.CDS.10393 or Annotated_BL225C.CDS.11821 or Annotated_BL225C.CDS.7789 or (Annotated_BL225C.CDS.12275 or Annotated_BL225C.CDS.8614) or Annotated_BL225C.CDS.7920

351. aminopeptidase (rxn12633_c0), EC 3.4.13.18
   H2O + ala-L-asp-L <-> L-Alanine + L-Aspartate  (cytosol)
   Genes: Annotated_BL225C.CDS.10393 or Annotated_BL225C.CDS.11821 or Annotated_BL225C.CDS.7789 or (Annotated_BL225C.CDS.12275 or Annotated_BL225C.CDS.8614) or Annotated_BL225C.CDS.7920

352. aminopeptidase (rxn12636_c0)
   H2O + H+ + met-L-ala-L <-> L-Alanine + L-Methionine  (cytosol)
   Genes: Annotated_BL225C.CDS.11821 or Annotated_BL225C.CDS.10393 or (Annotated_BL225C.CDS.12275 or Annotated_BL225C.CDS.8614) or Annotated_BL225C.CDS.7920 or Annotated_BL225C.CDS.7789

353. aminopeptidase (rxn12639_c0), EC 3.4.13.18
   H2O + Ala-Gln <-> L-Glutamine + L-Alanine  (cytosol)
   Genes: Annotated_BL225C.CDS.10393 or Annotated_BL225C.CDS.11821 or Annotated_BL225C.CDS.7789 or (Annotated_BL225C.CDS.12275 or Annotated_BL225C.CDS.8614) or Annotated_BL225C.CDS.7920

354. aminopeptidase (rxn12641_c0), EC 3.4.13.18
   H2O + L-alanylglycine <-> L-Alanine + Glycine  (cytosol)
   Genes: Annotated_BL225C.CDS.10393 or Annotated_BL225C.CDS.11821 or Annotated_BL225C.CDS.7789 or (Annotated_BL225C.CDS.12275 or Annotated_BL225C.CDS.8614) or Annotated_BL225C.CDS.7920

355. aminopeptidase (rxn12635_c0), EC 3.4.13.18
   H2O + Gly-Met <-> Glycine + L-Methionine  (cytosol)
   Genes: Annotated_BL225C.CDS.10393 or Annotated_BL225C.CDS.11821 or Annotated_BL225C.CDS.7789 or (Annotated_BL225C.CDS.12275 or Annotated_BL225C.CDS.8614) or Annotated_BL225C.CDS.7920

356. aminopeptidase (rxn12637_c0), EC 3.4.13.18
   H2O + gly-asp-L <-> L-Aspartate + Glycine  (cytosol)
   Genes: Annotated_BL225C.CDS.10393 or Annotated_BL225C.CDS.11821 or Annotated_BL225C.CDS.7789 or (Annotated_BL225C.CDS.12275 or Annotated_BL225C.CDS.8614) or Annotated_BL225C.CDS.7920

357. aminopeptidase (rxn12645_c0)
   H2O + gly-asn-L <-> Glycine + L-Asparagine  (cytosol)
   Genes: Annotated_BL225C.CDS.10393 or Annotated_BL225C.CDS.11821 or Annotated_BL225C.CDS.7789 or (Annotated_BL225C.CDS.12275 or Annotated_BL225C.CDS.8614) or Annotated_BL225C.CDS.7920

358. aminopeptidase (rxn12646_c0), EC 3.4.13.18
   H2O + Gly-Gln <-> L-Glutamine + Glycine  (cytosol)
   Genes: Annotated_BL225C.CDS.10393 or Annotated_BL225C.CDS.11821 or Annotated_BL225C.CDS.7789 or (Annotated_BL225C.CDS.12275 or Annotated_BL225C.CDS.8614) or Annotated_BL225C.CDS.7920

359. Gly-Cys aminopeptidase (rxn12844_c0), EC 3.4.11.2
   H2O + Gly-Cys <-> L-Cysteine + Glycine  (cytosol)
   Genes: Annotated_BL225C.CDS.10393 or Annotated_BL225C.CDS.11821 or Annotated_BL225C.CDS.7789 or (Annotated_BL225C.CDS.12275 or Annotated_BL225C.CDS.8614) or Annotated_BL225C.CDS.7920

360. Gly-Leu aminopeptidase (rxn12845_c0), EC 3.4.11.2
   H2O + Gly-Leu <-> L-Leucine + Glycine  (cytosol)
   Genes: Annotated_BL225C.CDS.10393 or Annotated_BL225C.CDS.11821 or Annotated_BL225C.CDS.7789 or (Annotated_BL225C.CDS.12275 or Annotated_BL225C.CDS.8614) or Annotated_BL225C.CDS.7920

361. Gly-Phe aminopeptidase (rxn12846_c0), EC 3.4.11.2
   H2O + Gly-Phe <-> Glycine + L-Phenylalanine  (cytosol)
   Genes: Annotated_BL225C.CDS.10393 or Annotated_BL225C.CDS.11821 or Annotated_BL225C.CDS.7789 or (Annotated_BL225C.CDS.12275 or Annotated_BL225C.CDS.8614) or Annotated_BL225C.CDS.7920

362. Gly-Try aminopeptidase (rxn12847_c0), EC 3.4.11.2
   H2O + Gly-Tyr <-> L-Tyrosine + Glycine  (cytosol)
   Genes: Annotated_BL225C.CDS.10393 or Annotated_BL225C.CDS.11821 or Annotated_BL225C.CDS.7789 or (Annotated_BL225C.CDS.12275 or Annotated_BL225C.CDS.8614) or Annotated_BL225C.CDS.7920

363. thiazole phosphate synthesis (rxn09310_c0)
   ATP + L-Tyrosine + L-Cysteine + 1-deoxy-D-xylulose5-phosphate -> H2O + PPi + CO2 + AMP + L-Alanine + 4-Hydroxy-benzylalcohol + 4-Methyl-5--2-phosphoethyl-thiazole  (cytosol)
   Genes: Annotated_BL225C.CDS.13412 and Annotated_BL225C.CDS.13411

364. aminopeptidase (rxn12642_c0), EC 3.4.13.18
   H2O + Ala-His <-> L-Alanine + L-Histidine  (cytosol)
   Genes: Annotated_BL225C.CDS.10393 or Annotated_BL225C.CDS.11821 or Annotated_BL225C.CDS.7789 or (Annotated_BL225C.CDS.12275 or Annotated_BL225C.CDS.8614) or Annotated_BL225C.CDS.7920

365. aminopeptidase (rxn12644_c0)
   H2O + ala-L-Thr-L <-> L-Threonine + L-Alanine  (cytosol)
   Genes: Annotated_BL225C.CDS.10393 or Annotated_BL225C.CDS.11821 or Annotated_BL225C.CDS.7789 or (Annotated_BL225C.CDS.12275 or Annotated_BL225C.CDS.8614) or Annotated_BL225C.CDS.7920

366. Threonine phosphate synthase (rxn01609)
   ATP + L-Threonine <-> ADP + L-Threonine phosphate  (cytosol)
   Genes: unknown gene

367. sulphur atom for Fe_S cluster biogenesis (rxnNifS_c0)
   L-Cysteine -> L-Alanine + S  (cytosol)
   Genes: Annotated_BL225C.CDS.8623

368. Iron sulfur cluster assembly (rxnNifU)
   4 Fe2+ + 2 S -> cpdFe4S4  (cytosol)
   Genes: Annotated_BL225C.CDS.8190

369. Symbiosis cofactors (rxnSymCof_c0)
   Mg + Calomide + Oxidized glutathione + H+ + ATP + Molybdate + Homocitrate + cpdFe4S4 + Pyridoxol + hemeO + Thiamin -> cpdSymCoF  (cytosol)
   Genes: none (spontaneous)

370. O-Succinyl-L-homoserine succinate-lyase (adding cysteine) (rxn01816_c0), EC 2.5.1.48
   Succinate + Cystathionine <-> L-Cysteine + O-Succinyl-L-homoserine  (cytosol)
   Genes: Annotated_BL225C.CDS.10318 or Annotated_BL225C.CDS.9469 or Annotated_BL225C.CDS.9235

371. N-acetylglutaminylglutamine synthase (rxnNAGGs)
   Acetyl-CoA + 2 L-Glutamine <-> CoA + H2O + H+ + cpdNAGG  (cytosol)
   Genes: Annotated_BL225C.CDS.12916

372. dimethylamine monooxygenase (rxnGFC1c)
   NADH + H+ + O2 + (CH3)2NH <-> NAD + H2O + Methanamine + Formaldehyde  (cytosol)
   Genes: Annotated_BL225C.CDS.10344 and Annotated_BL225C.CDS.10343 and Annotated_BL225C.CDS.10342 and Annotated_BL225C.CDS.10341

373. Stachydrine N-demethylation (rxnPBdm1)
   NADH + H+ + O2 + Stachydrine <-> NAD + H2O + Formaldehyde + cpdNMLP  (cytosol)
   Genes: Annotated_BL225C.CDS.11456 and Annotated_BL225C.CDS.11457 and Annotated_BL225C.CDS.11492

374. N-methyl-L-proline N-demethylation (rxnPBdm2)
   H2O + O2 + cpdNMLP <-> H2O2 + L-Proline + Formaldehyde  (cytosol)
   Genes: Annotated_BL225C.CDS.12390

375. Malonyl-CoA synthetase (rxnMatB)
   CoA + ATP + Malonate -> PPi + Malonyl-CoA + AMP  (cytosol)
   Genes: Annotated_BL225C.CDS.11016

376. b-ketoacyl synthetase (n-C14:0) (rxn05744_c0)
   12 NADPH + 17 H+ + 6 Malonyl-CoA + Acetyl-CoA -> 7 CoA + 12 NADP + 5 H2O + 6 CO2 + Myristic acid  (cytosol)
   Genes: Annotated_BL225C.CDS.10488 or Annotated_BL225C.CDS.7910 or Annotated_BL225C.CDS.7989 or Annotated_BL225C.CDS.8884

377. b-ketoacyl synthetase (n-C18:1) (rxn10030_c0)
   15 NADPH + 22 H+ + 8 Malonyl-CoA + Acetyl-CoA -> 9 CoA + 15 NADP + 7 H2O + 8 CO2 + octadecenoate  (cytosol)
   Genes: Annotated_BL225C.CDS.10488 or Annotated_BL225C.CDS.7910 or Annotated_BL225C.CDS.7989 or Annotated_BL225C.CDS.8884

378. N-acetylglucosaminyltransferase, disaccharide (rxnNDBS2)
   2 UDP-N-acetylglucosamine <-> 2 UDP + cpdNFIM2  (cytosol)
   Genes: Annotated_BL225C.CDS.11571

379. N-acetylglucosaminyltransferase, trisaccharide (rxnNDBS3)
   UDP-N-acetylglucosamine + cpdNFIM2 <-> UDP + cpdNFIM3  (cytosol)
   Genes: Annotated_BL225C.CDS.11571

380. N-acetylglucosaminyltransferase, tetrasaccharide (rxnNDBS4)
   UDP-N-acetylglucosamine + cpdNFIM3 <-> UDP + cpdNFIM4  (cytosol)
   Genes: Annotated_BL225C.CDS.11571

381. Nod factor backbone deacetylase (rxnNDBS5)
   H2O + cpdNFIM4 <-> H+ + Acetate + cpdNFIM5  (cytosol)
   Genes: Annotated_BL225C.CDS.11572

382. Citrate oxaloacetate-lyase ((pro-3S)-CH2COO- -->acetate) (rxn00265_c0), EC 4.1.3.6
   Citrate <-> Acetate + Oxaloacetate  (cytosol)
   Genes: Annotated_BL225C.CDS.10080

383. rhizobactin 1021 synthase (rxnRB4)
   Decanoate + 2 cpdRHBC3 <-> 2 Acetate + cpdRHBC4  (cytosol)
   Genes: Annotated_BL225C.CDS.10890

384. Nod factor acetyltransferase (rxnNDBS6)
   Acetyl-CoA + cpdNFIM5 <-> CoA + H+ + cpdNFIM6  (cytosol)
   Genes: Annotated_BL225C.CDS.11504

385. phosphonoacetaldehyde dehydrogenase (rxnPhnY)
   NAD + H2O + Phosphonoacetaldehyde <-> NADH + H+ + Fosfonet  (cytosol)
   Genes: Annotated_BL225C.CDS.12419

386. N,N,N-trimethylamine,NADPH:oxygen oxidoreductase (rxnR05623)
   NADPH + H+ + O2 + (CH3)3N <-> NADP + H2O + (CH3)3NO  (cytosol)
   Genes: Annotated_BL225C.CDS.10345

387. 1,3-diaminopropane monooxygenase (rxnRB1)
   NADPH + O2 + 1,3-Propanediamine <-> NADP + H2O + cpdRHBC1  (cytosol)
   Genes: Annotated_BL225C.CDS.10886

388. N4-hydroxy-1-aminopropane O-acetyltransferase (rxnRB2)
   Acetyl-CoA + cpdRHBC1 <-> CoA + cpdRHBC2  (cytosol)
   Genes: Annotated_BL225C.CDS.10885

389. rhizobactin 1021 core synthase (rxnRB3)
   Citrate + 2 cpdRHBC2 <-> 2 H2O + cpdRHBC3  (cytosol)
   Genes: Annotated_BL225C.CDS.10884 and Annotated_BL225C.CDS.10887

390. Ferrocytochrome-c:oxygen oxidoreductase (rxn00058_c0), EC 1.7.2.1, 1.9.3.1
   4 H+ + 4 Cytochrome c2+ + O2 <-> 2 H2O + 4 Cytochrome c3+  (cytosol)
   Genes: ((Annotated_BL225C.CDS.11501 or Annotated_BL225C.CDS.11671 or Annotated_BL225C.CDS.11261) or Annotated_BL225C.CDS.9476 or (Annotated_BL225C.CDS.7661 or Annotated_BL225C.CDS.13199 or Annotated_BL225C.CDS.12452) or Annotated_BL225C.CDS.9478 or (Annotated_BL225C.CDS.7662 or Annotated_BL225C.CDS.12450) or (Annotated_BL225C.CDS.11499 or Annotated_BL225C.CDS.11259 or Annotated_BL225C.CDS.11673) or (Annotated_BL225C.CDS.11260 or Annotated_BL225C.CDS.11672 or Annotated_BL225C.CDS.11500) or (Annotated_BL225C.CDS.11498 or Annotated_BL225C.CDS.11674 or Annotated_BL225C.CDS.11258) or (Annotated_BL225C.CDS.12450 or Annotated_BL225C.CDS.569) or Annotated_BL225C.CDS.9475 or Annotated_BL225C.CDS.9825 or Annotated_BL225C.CDS.9477) or ((Annotated_BL225C.CDS.10639) or (Annotated_BL225C.CDS.10640))

391. 1L-myo-Inositol-1-phosphate lyase (isomerizing) (rxn00609_c0)
   Inositol 1-phosphate <-> D-glucose-6-phosphate  (cytosol)
   Genes: Annotated_BL225C.CDS.13132

392. rxn00847 (rxn00847_c0), EC 1.1.99.8
   Pyrroloquinoline-quinone + Methanol -> Formaldehyde + PQQH2  (cytosol)
   Genes: Annotated_BL225C.CDS.13200

393. Cystathionine L-homocysteine-lyase (deaminating) (rxn00950_c0), EC 4.4.1.8
   H2O + Cystathionine -> Pyruvate + NH3 + Homocysteine  (cytosol)
   Genes: Annotated_BL225C.CDS.8251 or (Annotated_BL225C.CDS.11306)

394. 3-Phospho-D-glyceroyl phosphate phosphohydrolase (rxn01103_c0), EC 3.6.1.7
   H2O + 1,3-Bisphospho-D-glycerate -> 2 H+ + Phosphate + 3-Phosphoglycerate  (cytosol)
   Genes: Annotated_BL225C.CDS.6804

395. Dihydrolipoamide:NAD+ oxidoreductase (rxn01241_c0), EC 1.8.1.4
   NAD + Dihydrolipoamide <-> NADH + H+ + Lipoamide  (cytosol)
   Genes: Annotated_BL225C.CDS.10009 or Annotated_BL225C.CDS.9898 or Annotated_BL225C.CDS.8219

396. R Tartrate carboxy lyase (rxn01285_c0), EC 4.1.1.73
   H+ + Tartrate -> CO2 + Glycerate  (cytosol)
   Genes: Annotated_BL225C.CDS.10619 and Annotated_BL225C.CDS.10619

397. 3-Hydroxy-2-methylpropanoate:NAD+ oxidoreductase (rxn01480_c0), EC 1.1.1.31
   NAD + 3-Hydroxyisobutyrate <-> NADH + H+ + 3-Oxo-2-methylpropanoate  (cytosol)
   Genes: (Annotated_BL225C.CDS.13518 or Annotated_BL225C.CDS.13491) or (Annotated_BL225C.CDS.9206 or Annotated_BL225C.CDS.7300)

398. 2-Methyl-3-oxopropanoate:NAD+ oxidoreductase (CoA-propanoylating) (rxn00671_c0), EC 1.2.1.27
   CoA + NAD + 3-Oxo-2-methylpropanoate <-> NADH + CO2 + Propionyl-CoA  (cytosol)
   Genes: Annotated_BL225C.CDS.7479

399. NG,NG-Dimethyl-L-arginine dimethylamidohydrolase (rxn01819_c0), EC 3.5.3.18
   H2O + NG,NG-Dimethyl-L-arginine -> (CH3)2NH + Citrulline  (cytosol)
   Genes: Annotated_BL225C.CDS.12584

400. 2-Methylpropanoyl-CoA:oxygen 2,3-oxidoreductase (rxn01923_c0), EC 1.3.99.2
   O2 + 2 Isobutyryl-CoA -> 2 H2O + 2 Methacrylyl-CoA  (cytosol)
   Genes: Annotated_BL225C.CDS.11782 or Annotated_BL225C.CDS.9207 or Annotated_BL225C.CDS.11177

401. 2-Acetolactate methylmutase (rxn02187_c0), EC 5.4.99.3
   ALCTT <-> 2-Oxo-3-hydroxyisovalerate  (cytosol)
   Genes: Annotated_BL225C.CDS.9019

402. 4a-hydroxytetrahydrobiopterin hydro-lyase (rxn03236_c0), EC 4.2.1.96
   4a-Hydroxytetrahydrobiopterin <-> H2O + Dihydrobiopterin  (cytosol)
   Genes: Annotated_BL225C.CDS.10124

403. Undecaprenyl-diphospho-N-acetylmuramoyl-(N-acetylglucosamine)- (rxn03406_c0), EC 6.3.1.2
   ATP + NH3 + Undecaprenyl-diphospho-N-acetylmuramoyl-(N-acetylglucosamine)-L-alanyl-D-glutamyl-L-lysyl-D-alanyl-D-alanine -> H+ + Phosphate + ADP + Undecaprenyl-diphospho-N-acetylmuramoyl-(N-acetylglucosamine)-L-alanyl-D-glutaminyl-L-lysyl-D-alanyl-D-alanine  (cytosol)
   Genes: Annotated_BL225C.CDS.8524

404. Undecaprenyl-diphospho-N-acetylmuramoyl-(N-acetylglucosamine)- (rxn03409_c0), EC 6.3.1.2
   ATP + NH3 + Undecaprenyl-diphospho-N-acetylmuramoyl--N-acetylglucosamine-L-ala-D-glu-meso-2-6-diaminopimeloyl-D-ala-D-ala -> H+ + Phosphate + ADP + Undecaprenyl-diphospho-N-acetylmuramoyl-(N-acetylglucosamine)-L-alanyl-D-glutaminyl-meso-2,6-diaminopimeloyl-D-alanyl-D-alanine  (cytosol)
   Genes: Annotated_BL225C.CDS.8524

405. rxn03931 (rxn03931_c0), EC 3.7.1.-
   H2O + DKDI -> H+ + DKH  (cytosol)
   Genes: Annotated_BL225C.CDS.10594

406. ATP:5-dehydro-2-deoxy-D-gluconate 6-phosphotransferase (rxn03932_c0)
   ATP + DKH <-> ADP + DKHP  (cytosol)
   Genes: Annotated_BL225C.CDS.10592 and Annotated_BL225C.CDS.10595

407. nitric oxide, NAD(P)H2:oxygen oxidoreductase (rxn03990_c0), EC 1.14.12.17
   NADH + 2 O2 + 2 NO <-> NAD + H+ + 2 Nitrate  (cytosol)
   Genes: Annotated_BL225C.CDS.11659

408. nitric oxide, NADPH2:oxygen oxidoreductase (rxn03991_c0), EC 1.14.12.17
   NADPH + 2 O2 + 2 NO <-> NADP + H+ + 2 Nitrate  (cytosol)
   Genes: Annotated_BL225C.CDS.11659

409. rxn04132 (rxn04132_c0)
   H2O + 5-Hydroxyisourate -> CO2 + (R)-Allantoin  (cytosol)
   Genes: (Annotated_BL225C.CDS.12238 or Annotated_BL225C.CDS.12603) or unknown gene

410. rxn04133 (rxn04133_c0)
   H2O + 5-Hydroxyisourate -> CO2 + Allantoin  (cytosol)
   Genes: unknown gene (can also be spontaneous)

411. NCAIR synthetase and NCAIR mutase (rxn05229_c0)
   ATP + H2CO3 + AIR -> H+ + Phosphate + ADP + 5'-Phosphoribosyl-4-carboxy-5-aminoimidazole  (cytosol)
   Genes: Annotated_BL225C.CDS.2819 and Annotated_BL225C.CDS.9750

412. FACOAL140(ISO) (rxn05247_c0), EC 6.2.1.3
   CoA + H+ + ATP + fa1 -> PPi + AMP + fa1coa  (cytosol)
   Genes: Annotated_BL225C.CDS.7927 or Annotated_BL225C.CDS.7267 or Annotated_BL225C.CDS.7644 or Annotated_BL225C.CDS.8576

413. FACOAL150(anteiso) (rxn05248_c0), EC 6.2.1.3
   CoA + H+ + ATP + fa4 -> PPi + AMP + fa4coa  (cytosol)
   Genes: Annotated_BL225C.CDS.7927 or Annotated_BL225C.CDS.7267 or Annotated_BL225C.CDS.7644 or Annotated_BL225C.CDS.8576

414. FACOAL150(ISO) (rxn05249_c0), EC 6.2.1.3
   CoA + H+ + ATP + fa3 -> PPi + AMP + fa3coa  (cytosol)
   Genes: Annotated_BL225C.CDS.7927 or Annotated_BL225C.CDS.7267 or Annotated_BL225C.CDS.7644 or Annotated_BL225C.CDS.8576

415. FACOAL160(ISO) (rxn05250_c0), EC 6.2.1.3
   CoA + H+ + ATP + fa6 -> PPi + AMP + fa6coa  (cytosol)
   Genes: Annotated_BL225C.CDS.7927 or Annotated_BL225C.CDS.7267 or Annotated_BL225C.CDS.7644 or Annotated_BL225C.CDS.8576

416. FACOAL170(anteiso) (rxn05251_c0), EC 6.2.1.3
   CoA + H+ + ATP + fa12 -> PPi + AMP + fa12coa  (cytosol)
   Genes: Annotated_BL225C.CDS.7927 or Annotated_BL225C.CDS.7267 or Annotated_BL225C.CDS.7644 or Annotated_BL225C.CDS.8576

417. FACOAL170(ISO) (rxn05252_c0), EC 6.2.1.3
   CoA + H+ + ATP + fa11 -> PPi + AMP + fa11coa  (cytosol)
   Genes: Annotated_BL225C.CDS.7927 or Annotated_BL225C.CDS.7267 or Annotated_BL225C.CDS.7644 or Annotated_BL225C.CDS.8576

418. MECDPDH (rxn05293_c0)
   NADH + H+ + 2-C-methyl-D-erythritol2-4-cyclodiphosphate -> NAD + H2O + 1-Hydroxy-2-methyl-2-butenyl 4-diphosphate  (cytosol)
   Genes: Annotated_BL225C.CDS.10177

419. iron (III) dicitrate transport via ABC system (rxn05557_c0)
   H2O [cytosol] + ATP [cytosol] + 2 Citrate [extracellular space] + fe3 [extracellular space] -> fe3 [cytosol] + H+ [cytosol] + Phosphate [cytosol] + ADP [cytosol] + 2 Citrate [cytosol]
   Genes: Annotated_BL225C.CDS.13673

420. citrate hydro-lyase (rxn00973_c0), EC 4.2.1.3
   Citrate <-> Isocitrate  (cytosol)
   Genes: Annotated_BL225C.CDS.10136

421. aldehyde dehydrogenase (aminoacetaldehyde, NAD) (rxn05735_c0)
   NAD + H2O + Aminoacetaldehyde -> NADH + 2 H+ + Glycine  (cytosol)
   Genes: (Annotated_BL225C.CDS.11514 or Annotated_BL225C.CDS.11056) or (Annotated_BL225C.CDS.4108 or Annotated_BL225C.CDS.4109)

422. Ferredoxin:NADP+ oxidoreductase (rxn05937_c0), EC 1.18.1.2
   NADP + H+ + Reducedferredoxin <-> NADPH + Oxidizedferredoxin  (cytosol)
   Genes: Annotated_BL225C.CDS.8245 or Annotated_BL225C.CDS.11532

423. Glycolate oxidase (rxn08655_c0)
   Ubiquinone-8 + Glycolate <-> Glyoxalate + Ubiquinol-8  (cytosol)
   Genes: Annotated_BL225C.CDS.425 and Annotated_BL225C.CDS.7535 and Annotated_BL225C.CDS.7536

424. aldehyde dehydrogenase (glyoxylate, NAD) (rxn05734_c0)
   NAD + H2O + Glyoxalate <-> NADH + 2 H+ + Oxalate  (cytosol)
   Genes: (Annotated_BL225C.CDS.11514 or Annotated_BL225C.CDS.11056) or (Annotated_BL225C.CDS.4108 or Annotated_BL225C.CDS.4109)

425. Glycolate oxidase (rxn08657_c0)
   Glycolate + 2-Demethylmenaquinone 8 -> Glyoxalate + 2-Demethylmenaquinol 8  (cytosol)
   Genes: Annotated_BL225C.CDS.425 and Annotated_BL225C.CDS.7535 and Annotated_BL225C.CDS.7536

426. Lysophospholipase L1 (2-acylglycerophosphoethanolamine, n-C18:0) (periplasm) (rxn08808_c0), EC 3.1.1.5
   H2O + H+ + L-2-Lysophosphatidylethanolamine -> Glycerophosphoethanolamine + ocdca  (cytosol)
   Genes: Annotated_BL225C.CDS.9786 or Annotated_BL225C.CDS.9158

427. Lysophospholipase L2 (2-acylglycerophosphotidate, n-C14:1) (rxn08819_c0), EC 3.1.1.5
   H2O + 2-tetradec-7-enoyl-sn-glycerol 3-phosphate -> tetradecenoate + H+ + Glycerol-3-phosphate  (cytosol)
   Genes: Annotated_BL225C.CDS.9786 or Annotated_BL225C.CDS.9158

428. Lysophospholipase L2 (2-acylglycerophosphoethanolamine, n-C14:1) (rxn08840_c0), EC 3.1.1.5
   H2O + 2-Acyl-sn-glycero-3-phosphoethanolamine tetradec-7-enoyl -> tetradecenoate + H+ + Glycerophosphoethanolamine  (cytosol)
   Genes: Annotated_BL225C.CDS.9786 or Annotated_BL225C.CDS.9158

429. Lysophospholipase L2 (2-acylglycerophosphoglycerol, n-C14:1) (rxn08847_c0), EC 3.1.1.5
   H2O + 2-Acyl-sn-glycero-3-phosphoglycerol tetradec-7-enoyl -> tetradecenoate + H+ + Glycerophosphoglycerol  (cytosol)
   Genes: Annotated_BL225C.CDS.9786 or Annotated_BL225C.CDS.9158

430. NADH dehydrogenase (demethylmenaquinone-8 & 0 protons) (rxn08976_c0), EC 1.6.5.2, 1.6.5.3
   NADH + H+ + 2-Demethylmenaquinone 8 -> NAD + 2-Demethylmenaquinol 8  (cytosol)
   Genes: Annotated_BL225C.CDS.9031 or Annotated_BL225C.CDS.12248

431. Sulfate adenyltransferase (rxn09240_c0)
   H2O + ATP + Sulfate + GTP <-> PPi + Phosphate + GDP + APS  (cytosol)
   Genes: ((Annotated_BL225C.CDS.7700 or Annotated_BL225C.CDS.12661) and (Annotated_BL225C.CDS.12660 or Annotated_BL225C.CDS.7699)) or ((Annotated_BL225C.CDS.11562) and (Annotated_BL225C.CDS.11563))

432. APSPTi (rxn05256_c0), EC 1.8.4.10
   trdrd + APS -> Sulfite + AMP + trdox  (cytosol)
   Genes: Annotated_BL225C.CDS.7701 and Annotated_BL225C.CDS.7701

433. peptide-methionine:thioredoxin-disulfide S-oxidoreductase (rxn07438_c0), EC 1.8.4.12
   H2O + trdox + Peptide-L-methionine <-> trdrd + Peptide-L-methionine (R)-S-oxide  (cytosol)
   Genes: Annotated_BL225C.CDS.7747 or Annotated_BL225C.CDS.7221 or Annotated_BL225C.CDS.10660

434. cysteine synthase (Thiosulfate) (rxn05733_c0), EC 2.5.1.47, 2.5.1.49
   trdrd + O-Acetyl-L-serine + H2S2O3 -> Acetate + Sulfite + trdox + L-Cysteine  (cytosol)
   Genes: Annotated_BL225C.CDS.10581 or Annotated_BL225C.CDS.8502

435. hydrogen peroxide reductase (thioredoxin) (rxn09296_c0), EC 1.11.1.-
   H2O2 + trdrd -> 2 H2O + trdox  (cytosol)
   Genes: Annotated_BL225C.CDS.10775

436. guanylate kinase (GMP:dATP) (rxn09562_c0)
   GMP + dATP <-> GDP + dADP  (cytosol)
   Genes: Annotated_BL225C.CDS.7913 or Annotated_BL225C.CDS.12553

437. alpha-N-arabinofuranosidase (rxn09988_c0), EC 3.2.1.55
   2 H2O + Arabinan -> 3 L-Arabinose  (cytosol)
   Genes: Annotated_BL225C.CDS.12350

438. adenylate kinase (Inorganic triphosphate) (rxn10052_c0)
   H+ + AMP + Triphosphate <-> PPi + ADP  (cytosol)
   Genes: Annotated_BL225C.CDS.8143

439. S-adenosylmethione:2-demethylmenaquinone methyltransferase (rxn10094_c0)
   S-Adenosyl-L-methionine + 2-Demethylmenaquinone 8 -> H+ + S-Adenosyl-homocysteine + Menaquinone 8  (cytosol)
   Genes: Annotated_BL225C.CDS.10606

440. dihydroorotic acid (menaquinone-8) (rxn08336_c0), EC 1.3.3.1
   S-Dihydroorotate + Menaquinone 8 -> Orotate + Menaquinol 8  (cytosol)
   Genes: Annotated_BL225C.CDS.7316

441. Glycolate oxidase (rxn08656_c0)
   Glycolate + Menaquinone 8 -> Glyoxalate + Menaquinol 8  (cytosol)
   Genes: Annotated_BL225C.CDS.425 and Annotated_BL225C.CDS.7535 and Annotated_BL225C.CDS.7536

442. NADH dehydrogenase (menaquinone-8 & 0 protons) (rxn08971_c0), EC 1.6.5.3
   NADH + H+ + Menaquinone 8 -> NAD + Menaquinol 8  (cytosol)
   Genes: Annotated_BL225C.CDS.9031 or Annotated_BL225C.CDS.12248

443. Precorrin 3A + Oxygen <=> Precorrin 3B (rxn11545_c0)
   0.5 O2 + Precorrin 3A <-> Precorrin 3B  (cytosol)
   Genes: Annotated_BL225C.CDS.9886

444. Nitrogen:(NAD) oxidoreductase (N2O-forming) (rxn11937_c0), EC 1.7.99.6
   NADH + Nitrous oxide -> NAD + H2O + N2  (cytosol)
   Genes: Annotated_BL225C.CDS.11653

445. 2-octaprenyl-6-methoxyphenol hydroxylase (rxn12224_c0)
   O2 + 2-Octaprenyl-6-methoxyphenol -> H2O + 2-Octaprenyl-6-methoxy-1,4-benzoquinone  (cytosol)
   Genes: Annotated_BL225C.CDS.10092 or Annotated_BL225C.CDS.8559

446. aminopeptidase (rxn12638_c0)
   H2O + gly-pro-L -> H+ + L-Proline + Glycine  (cytosol)
   Genes: Annotated_BL225C.CDS.10393 or Annotated_BL225C.CDS.11821 or Annotated_BL225C.CDS.7789 or (Annotated_BL225C.CDS.12275 or Annotated_BL225C.CDS.8614) or Annotated_BL225C.CDS.7920

447. aminopeptidase (rxn12643_c0), EC 3.4.13.18
   H2O + Ala-Leu -> L-Alanine + L-Leucine  (cytosol)
   Genes: Annotated_BL225C.CDS.10393 or Annotated_BL225C.CDS.11821 or Annotated_BL225C.CDS.7789 or (Annotated_BL225C.CDS.12275 or Annotated_BL225C.CDS.8614) or Annotated_BL225C.CDS.7920

448. RNA transcription (rxn13784_c0)
   100 H2O + 121.91 ATP + 21.91 UTP + 28.09 GTP + 28.09 CTP -> RNA + 100 PPi + 100 H+ + 100 Phosphate + 100 ADP  (cytosol)
   Genes: Annotated_BL225C.CDS.9322 and Annotated_BL225C.CDS.9274 and Annotated_BL225C.CDS.7226 and unknown gene and Annotated_BL225C.CDS.8146 and unknown gene and Annotated_BL225C.CDS.10151 and Annotated_BL225C.CDS.9677 and Annotated_BL225C.CDS.8114 and unknown gene and Annotated_BL225C.CDS.7837 and Annotated_BL225C.CDS.8113 and Annotated_BL225C.CDS.10478

449. protein synthesis reaction (rxn12192)
   4.2 ATP + 228 L-Tyrosyl-tRNA(Tyr) + 1197 L-Alanyl-tRNA + 730 L-Arginyl-tRNA + 93 L-Cysteinyl-tRNA(Cys) + 843 Glycyl-tRNA(Gly) + 210 L-Histidyl-tRNA(His) + 546 L-Isoleucyl-tRNA(Ile) + 1015 L-Leucyl-tRNA + 319 L-Lysyl-tRNA + 213 L-Methionyl-tRNA + 393 L-Phenylalanyl-tRNA(Phe) + 501 L-Prolyl-tRNA(Pro) + 578 L-Seryl-tRNA(Ser) + 513 L-Threonyl-tRNA(Thr) + 138 L-Tryptophanyl-tRNA(Trp) + 755 L-Valyl-tRNA(Val) + 30 N-Formylmethionyl-tRNA + 529 L-Aspartyl-tRNA(Asp) + 582 L-Glutamyl-tRNA-Glu + 289 Gln-tRNA(Gln) + 263 Asn-tRNA(Asn) + 19930 GTP -> 228 tRNA(Tyr) + 1197 tRNA(Ala) + 730 tRNA(Arg) + 263 tRNA(Asn) + 529 tRNA(Asp) + 93 tRNA(Cys) + 289 tRNA(Gln) + 582 tRNA-Glu + 843 tRNA(Gly) + 210 tRNA(His) + 546 tRNA(Ile) + 1015 tRNA(Leu) + 319 tRNA(Lys) + 243 tRNA(Met) + 393 tRNA(Phe) + 501 tRNA(Pro) + 578 tRNA(Ser) + 513 tRNA(Thr) + 138 tRNA(Trp) + 755 tRNA(Val) + Protein + 9964 H2O + 19934.2 Phosphate + 4.2 ADP + 19930 GDP  (cytosol)
   Genes: Annotated_BL225C.CDS.10484 and Annotated_BL225C.CDS.10496 and Annotated_BL225C.CDS.10526 and Annotated_BL225C.CDS.10527 and Annotated_BL225C.CDS.10609 and unknown gene and Annotated_BL225C.CDS.7901 and Annotated_BL225C.CDS.7903 and Annotated_BL225C.CDS.7904 and Annotated_BL225C.CDS.8009 and Annotated_BL225C.CDS.8010 and Annotated_BL225C.CDS.8061 and Annotated_BL225C.CDS.8109 and Annotated_BL225C.CDS.8110 and Annotated_BL225C.CDS.1047 and Annotated_BL225C.CDS.8112 and Annotated_BL225C.CDS.8117 and Annotated_BL225C.CDS.8118 and Annotated_BL225C.CDS.8121 and Annotated_BL225C.CDS.8122 and Annotated_BL225C.CDS.8123 and Annotated_BL225C.CDS.8124 and Annotated_BL225C.CDS.8125 and Annotated_BL225C.CDS.8126 and Annotated_BL225C.CDS.8127 and Annotated_BL225C.CDS.8128 and Annotated_BL225C.CDS.8129 and Annotated_BL225C.CDS.8130 and Annotated_BL225C.CDS.8131 and Annotated_BL225C.CDS.8132 and Annotated_BL225C.CDS.8133 and Annotated_BL225C.CDS.8134 and Annotated_BL225C.CDS.8135 and Annotated_BL225C.CDS.8136 and Annotated_BL225C.CDS.8137 and Annotated_BL225C.CDS.8138 and Annotated_BL225C.CDS.8139 and Annotated_BL225C.CDS.8140 and Annotated_BL225C.CDS.8141 and Annotated_BL225C.CDS.8144 and Annotated_BL225C.CDS.8145 and Annotated_BL225C.CDS.8147 and Annotated_BL225C.CDS.8267 and Annotated_BL225C.CDS.8673 and Annotated_BL225C.CDS.9008 and Annotated_BL225C.CDS.9313 and Annotated_BL225C.CDS.9632 and Annotated_BL225C.CDS.9738 and Annotated_BL225C.CDS.9751 and Annotated_BL225C.CDS.9818 and Annotated_BL225C.CDS.10059 and Annotated_BL225C.CDS.10060 and Annotated_BL225C.CDS.10149 and Annotated_BL225C.CDS.10153 and Annotated_BL225C.CDS.10171 and unknown genes

450. (S)-2-methylbutanoyl-CoA:oxygen 2,3-oxidoreductase (rxn02268_c0), EC 1.3.99.2
   O2 + 2 2-Methylbutyryl-CoA -> 2 H2O + 2 Tiglyl-CoA  (cytosol)
   Genes: Annotated_BL225C.CDS.11782 or Annotated_BL225C.CDS.9207 or Annotated_BL225C.CDS.11177

451. (S)-2-methylbutanoyl-CoA:acceptor 2,3-oxidoreductase (rxn02270_c0), EC 1.3.99.12
   FADH2 + Tiglyl-CoA -> FAD + 2-Methylbutyryl-CoA  (cytosol)
   Genes: Annotated_BL225C.CDS.13489

452. biotin-carboxyl-carrier-protein:carbon-dioxide ligase (ADP-forming) (rxn06672_c0), EC 6.3.4.14
   Holo-[carboxylase] + ATP + H2CO3 <-> H+ + Phosphate + ADP + Carboxybiotin-carboxyl-carrier protein  (cytosol)
   Genes: Annotated_BL225C.CDS.8084 and Annotated_BL225C.CDS.8085

453. Acetyl-CoA:carbon-dioxide ligase (ADP-forming) (rxn06673_c0), EC 6.4.1.2
   Acetyl-CoA + Carboxybiotin-carboxyl-carrier protein -> Holo-[carboxylase] + Malonyl-CoA  (cytosol)
   Genes: Annotated_BL225C.CDS.10271 and Annotated_BL225C.CDS.9646